Cardiolipin Biosynthesis CL(20:3(11Z,14Z,17Z)/18:4(6Z,9Z,12Z,15Z)/20:4(5Z,8Z,11Z,14Z)/20:2(11Z,14Z)) (SMP0244205)

Organism: Homo sapiens
Category: Metabolite Pathway / Metabolic

Description:
Cardiolipin (CL) is an important component of the inner mitochondrial membrane where it constitutes about 20% of the total lipid composition. It is essential for the optimal function of numerous enzymes that are involved in mitochondrial energy metabolism (Wikipedia). Cardiolipin biosynthesis occurs mainly in the mitochondria, but there also exists an alternative synthesis route for CDP-diacylglycerol that takes place in the endoplasmic reticulum. This second route may supplement this pathway. All membrane-localized enzymes are coloured dark green in the image. First, dihydroxyacetone phosphate (or glycerone phosphate) from glycolysis is used by the cytosolic enzyme glycerol-3-phosphate dehydrogenase [NAD(+)] to synthesize sn-glycerol 3-phosphate. Second, the mitochondrial outer membrane enzyme glycerol-3-phosphate acyltransferase esterifies an acyl-group to the sn-1 position of sn-glycerol 3-phosphate to form 1-acyl-sn-glycerol 3-phosphate (lysophosphatidic acid or LPA). Third, the enzyme 1-acyl-sn-glycerol-3-phosphate acyltransferase converts LPA into phosphatidic acid (PA or 1,2-diacyl-sn-glycerol 3-phosphate) by esterifying an acyl-group to the sn-2 position of the glycerol backbone. PA is then transferred to the inner mitochondrial membrane to continue cardiolipin synthesis. Fourth, magnesium-dependent phosphatidate cytidylyltransferase catalyzes the conversion of PA into CDP-diacylglycerol. Fifth, CDP-diacylglycerol--glycerol-3-phosphate 3-phosphatidyltransferase synthesizes phosphatidylglycerophosphate (PGP). Sixth, phosphatidylglycerophosphatase and protein-tyrosine phosphatase dephosphorylates PGP to form phosphatidylglycerol (PG). Last, cardiolipin synthase catalyzes the synthesis of cardiolipin by transferring a phosphatidyl group from a second CDP-diacylglycerol to PG. It requires a divalent metal cation cofactor.

Proteins:
Glycerol-3-phosphate dehydrogenase [NAD(+)], cytoplasmic (GPD1, P21695); 1-Acyl-sn-glycerol-3-phosphate acyltransferase epsilon (AGPAT5, Q9NUQ2); Phosphatidate cytidylyltransferase 2 (CDS2, O95674); CDP-diacylglycerol--glycerol-3-phosphate 3-phosphatidyltransferase, mitochondrial (PGS1, Q32NB8); Phosphatidylglycerophosphatase and protein-tyrosine phosphatase 1 (PTPMT1, Q8WUK0); Cardiolipin synthase (CRLS1, Q9UJA2); Glycerol-3-phosphate acyltransferase

Genes in the diagram:
GPAM

Metabolites:
CDP-DG(20:4(5Z,8Z,11Z,14Z)/20:2(11Z,14Z)); Coenzyme A; Cytidine monophosphate; Cytidine triphosphate; Dihydroxyacetone phosphate; Eicosatrienoyl-CoA; Glycerol 3-phosphate; Hydrogen Ion; NAD; NADH; PG(16:0/16:0); Phosphate; Pyrophosphate; Stearidonoyl-CoA; Water

Reactions among these elements:
1. Dihydroxyacetone phosphate + NADH => Glycerol 3-phosphate + NAD; catalyst: Glycerol-3-phosphate dehydrogenase [NAD(+)], cytoplasmic (GPD1)

References:
PMID 16678169, PMID 21173190, PMID 22409430, PMID 16460752, PMID 24549054, PMID 7772607, PMID 14702039, PMID 17974005